Oxidative Phosphorylation in Achromobacter xylosoxidans
Subsystem of Achromobacter xylosoxidans GCA_027922385.1 (cristalzucsd/Achromobacter_xylosoxidans), a genome-scale metabolic model of Achromobacter xylosoxidans. It holds 28 reactions and 66 genes.
The model file names no subsystems; reactions are grouped by the subsystem or pathway that their identifiers have in BiGG, VMH, KEGG or MetaCyc, so a group may be only a fragment of its pathway.

1. Glycerol-3-phosphate dehydrogenase (ubiquinone-8)
   Glycerol 3-phosphate + Ubiquinone-8 → Dihydroxyacetone phosphate + Ubiquinol-8  (cytoplasm)
   Genes: G_GLK93303__46__1 [GLK93303.1]
   Rhea 28753, 28752; MetaNetX MNXR99880

2. Thioredoxin reductase (NADPH), EC 1.8.1.9, 1.6.4.5
   H+ + Oxidized thioredoxin + Nicotinamide adenine dinucleotide phosphate - reduced → Nicotinamide adenine dinucleotide phosphate + Reduced thioredoxin  (cytoplasm)
   Genes: G_GLK95492__46__1 [GLK95492.1] or G_GLK96632__46__1 [GLK96632.1] or G_GLK93357__46__1 [GLK93357.1]
   KEGG R02016; MetaNetX MNXR104766

3. NADH dehydrogenase (ubiquinone-8 )
   H+ + Ubiquinone-8 + Nicotinamide adenine dinucleotide - reduced → Nicotinamide adenine dinucleotide + Ubiquinol-8  (cytoplasm)
   Genes: G_GLK96915__46__1 [GLK96915.1] or (G_GLK97395__46__1 [GLK97395.1] and G_GLK97396__46__1 [GLK97396.1] and G_GLK97397__46__1 [GLK97397.1] and G_GLK97398__46__1 [GLK97398.1] and G_GLK97399__46__1 [GLK97399.1] and G_GLK97400__46__1 [GLK97400.1] and G_GLK97401__46__1 [GLK97401.1] and G_GLK97402__46__1 [GLK97402.1] and G_GLK97403__46__1 [GLK97403.1] and G_GLK97404__46__1 [GLK97404.1] and G_GLK97405__46__1 [GLK97405.1] and G_GLK97406__46__1 [GLK97406.1] and G_GLK97407__46__1 [GLK97407.1])
   Rhea 29109, 29107; MetaNetX MNXR101872

4. NAD(P) transhydrogenase (periplasm), EC 1.6.1.1
   2 H+ [periplasm] + Nicotinamide adenine dinucleotide phosphate [cytoplasm] + Nicotinamide adenine dinucleotide - reduced [cytoplasm] → 2 H+ [cytoplasm] + Nicotinamide adenine dinucleotide [cytoplasm] + Nicotinamide adenine dinucleotide phosphate - reduced [cytoplasm]
   Genes: G_GLK97844__46__1 [GLK97844.1] and G_GLK97846__46__1 [GLK97846.1]
   MetaNetX MNXR104805

5. ATP synthase (four protons for one ATP) (periplasm), EC 3.6.3.14
   4 H+ [periplasm] + ADP [cytoplasm] + Phosphate [cytoplasm] ⇌ 3 H+ [cytoplasm] + ATP [cytoplasm] + H2O [cytoplasm]
   Genes: G_GLK95515__46__1 [GLK95515.1] and G_GLK95515__46__1 [GLK95515.1] and G_GLK95515__46__1 [GLK95515.1] and G_GLK95518__46__1 [GLK95518.1] and G_GLK95519__46__1 [GLK95519.1] and G_GLK95519__46__1 [GLK95519.1] and (G_GLK95521__46__1 [GLK95521.1] or G_GLK95521__46__1 [GLK95521.1]) and G_GLK95522__46__1 [GLK95522.1]
   MetaNetX MNXR96136

6. Cytochrome oxidase bd (ubiquinol-8: 2 protons) (periplasm)
   2 H+ [cytoplasm] + 0.5 O2 [cytoplasm] + Ubiquinol-8 [cytoplasm] → 2 H+ [periplasm] + H2O [cytoplasm] + Ubiquinone-8 [cytoplasm]
   Genes: (G_GLK96520__46__1 [GLK96520.1] or G_GLK96801__46__1 [GLK96801.1] or G_GLK94630__46__1 [GLK94630.1]) and (G_GLK96521__46__1 [GLK96521.1] or G_GLK96800__46__1 [GLK96800.1] or G_GLK94631__46__1 [GLK94631.1]) and G_GLK94632__46__1 [GLK94632.1]
   MetaNetX MNXR97031

7. L-Lactate dehydrogenase (ubiquinone), EC 1.1.2.3
   Ubiquinone-8 + L-Lactate → Ubiquinol-8 + Pyruvate  (cytoplasm)
   Genes: G_GLK95186__46__1 [GLK95186.1] or G_GLK93489__46__1 [GLK93489.1] or G_GLK93083__46__1 [GLK93083.1] or G_GLK94602__46__1 [GLK94602.1]
   MetaNetX MNXR101273

8. Pyruvate oxidase
   H2O + Ubiquinone-8 + Pyruvate → Acetate + Ubiquinol-8 + CO2  (cytoplasm)
   Genes: G_GLK93537__46__1 [GLK93537.1]
   Rhea 29168, 29170; MetaNetX MNXR103067

9. NADPH Quinone Reductase (Ubiquinone-8)
   H+ + Ubiquinone-8 + Nicotinamide adenine dinucleotide phosphate - reduced → Ubiquinol-8 + Nicotinamide adenine dinucleotide phosphate  (cytoplasm)
   Genes: G_GLK97405__46__1 [GLK97405.1] or G_GLK93337__46__1 [GLK93337.1] or G_GLK97407__46__1 [GLK97407.1] or G_GLK97406__46__1 [GLK97406.1]
   Rhea 29114, 29112; MetaNetX MNXR101891

10. Polyphosphate kinase
   ATP + Diphosphate → Inorganic triphosphate + ADP  (cytoplasm)
   Genes: G_GLK96062__46__1 [GLK96062.1]

11. Polyphosphate kinase
   Phosphate + ATP → ADP + Diphosphate  (cytoplasm)
   Genes: G_GLK96062__46__1 [GLK96062.1]

12. Quinol monooxygenase (Ubiquinol-8)
   2 O2 + Ubiquinol-8 → 2 H+ + 2 Superoxide anion + Ubiquinone-8  (cytoplasm)
   Rhea 29176, 29178; MetaNetX MNXR103392

13. Hydrogenase (ubiquinone-8: 2 protons) (periplasm)
   2 H+ [cytoplasm] + Ubiquinone-8 [cytoplasm] + Hydrogen [cytoplasm] → 2 H+ [periplasm] + Ubiquinol-8 [cytoplasm]
   Genes: G_GLK97395__46__1 [GLK97395.1] or G_GLK97395__46__1 [GLK97395.1]
   Rhea 29062, 29061; MetaNetX MNXR100753

14. NADH dehydrogenase (ubiquinone-8 & 3 protons) (periplasm), EC 1.6.5.3
   4 H+ [cytoplasm] + Ubiquinone-8 [cytoplasm] + Nicotinamide adenine dinucleotide - reduced [cytoplasm] → 3 H+ [periplasm] + Nicotinamide adenine dinucleotide [cytoplasm] + Ubiquinol-8 [cytoplasm]
   Genes: G_GLK97530__46__1 [GLK97530.1]
   MetaNetX MNXR101864

15. NAD transhydrogenase, EC 1.6.1.3, 1.6.1.2, 1.6.1.1
   Nicotinamide adenine dinucleotide + Nicotinamide adenine dinucleotide phosphate - reduced → Nicotinamide adenine dinucleotide phosphate + Nicotinamide adenine dinucleotide - reduced  (cytoplasm)
   Genes: G_GLK97844__46__1 [GLK97844.1] and G_GLK97845__46__1 [GLK97845.1] and G_GLK97846__46__1 [GLK97846.1]
   Rhea 11692, 11695; KEGG R00112; MetaNetX MNXR101898

16. D-lactate dehydrogenase
   Ubiquinone-8 + D-Lactate → Ubiquinol-8 + Pyruvate  (cytoplasm)
   Genes: G_GLK96864__46__1 [GLK96864.1]
   Rhea 29081, 29080; MetaNetX MNXR101039

17. Cytochrome oxidase bo3 (ubiquinol-8: 4 protons) (periplasm)
   4 H+ [cytoplasm] + 0.5 O2 [cytoplasm] + Ubiquinol-8 [cytoplasm] → 4 H+ [periplasm] + H2O [cytoplasm] + Ubiquinone-8 [cytoplasm]
   Genes: (G_GLK96158__46__1 [GLK96158.1] or G_GLK97142__46__1 [GLK97142.1]) and (G_GLK96159__46__1 [GLK96159.1] or G_GLK96159__46__1 [GLK96159.1] or G_GLK97143__46__1 [GLK97143.1]) and (G_GLK96157__46__1 [GLK96157.1] or G_GLK97141__46__1 [GLK97141.1]) and (G_GLK97140__46__1 [GLK97140.1] or G_GLK96156__46__1 [GLK96156.1])
   MetaNetX MNXR97036

18. Succinate dehydrogenase (irreversible)
   Ubiquinone-8 + Succinate → Ubiquinol-8 + Fumarate  (cytoplasm)
   Genes: G_GLK97567__46__1 [GLK97567.1] and G_GLK97568__46__1 [GLK97568.1] and G_GLK97565__46__1 [GLK97565.1] and G_GLK97566__46__1 [GLK97566.1] and G_GLK97569__46__1 [GLK97569.1] and G_GLK95643__46__1 [GLK95643.1]
   Rhea 29190, 29189; MetaNetX MNXR99641

19. Formate dehydrogenase (quinone-8) (periplasm)
   2 H+ [cytoplasm] + Formate [periplasm] + Ubiquinone-8 [cytoplasm] → H+ [periplasm] + Ubiquinol-8 [cytoplasm] + CO2 [periplasm]
   Genes: G_GLK95463__46__1 [GLK95463.1] and (G_GLK95464__46__1 [GLK95464.1] or G_GLK95464__46__1 [GLK95464.1]) and G_GLK95465__46__1 [GLK95465.1]
   Rhea 29077, 29075; MetaNetX MNXR99478

20. Glucose dehydrogenase (ubiquinone-8 as acceptor) (periplasm)
   H2O [periplasm] + D-Glucose [periplasm] + Ubiquinone-8 [cytoplasm] → H+ [periplasm] + D-Gluconate [periplasm] + Ubiquinol-8 [cytoplasm]
   Genes: G_GLK93473__46__1 [GLK93473.1]
   MetaNetX MNXR100177

21. Crotonobetaine-CoA Ligase
   Crotonobetaine + ATP + Coenzyme A → ADP + Phosphate + Crotonobetainyl-CoA  (cytoplasm)
   Genes: G_GLK93697__46__1 [GLK93697.1]
   Rhea 30081, 30079; MetaNetX MNXR96937

22. Carnityl-CoA dehydratse, EC 4.2.1.149
   L-Carnitinyl-CoA ⇌ H2O + Crotonobetainyl-CoA  (cytoplasm)
   Genes: G_GLK96426__46__1 [GLK96426.1]
   Rhea 28339, 28341; KEGG R10675; MetaNetX MNXR96900

23. D-Carnitine-CoA Ligase
   ATP + D-Carnitine + Coenzyme A → ADP + Phosphate + D-carnitinyl-CoA  (cytoplasm)
   Genes: G_GLK93697__46__1 [GLK93697.1]
   Rhea 30544, 30543; MetaNetX MNXR96901

24. Carnitine-CoA racemase, EC 5.1.1
   L-Carnitinyl-CoA ⇌ D-carnitinyl-CoA  (cytoplasm)
   Genes: G_GLK96426__46__1 [GLK96426.1]
   Rhea 30541, 30542; MetaNetX MNXR96896

25. Carnitine-CoA Ligase
   ATP + L-Carnitine + Coenzyme A → ADP + Phosphate + L-Carnitinyl-CoA  (cytoplasm)
   Genes: G_GLK93697__46__1 [GLK93697.1]
   MetaNetX MNXR96895

26. Hydrogenase (Demethylmenaquinone-8: 2 protons) (periplasm), EC 1.18.99.1
   2 H+ [cytoplasm] + 2-Demethylmenaquinone 8 [cytoplasm] + Hydrogen [cytoplasm] → 2 H+ [periplasm] + 2-Demethylmenaquinol 8 [cytoplasm]
   Genes: G_GLK98018__46__1 [GLK98018.1]
   MetaNetX MNXR100755

27. Dimethyl sulfoxide reductase (Demethylmenaquinol 8)
   2-Demethylmenaquinol 8 + Dimethyl sulfoxide → 2-Demethylmenaquinone 8 + H2O + Dimethyl sulfide  (cytoplasm)
   Genes: G_GLK98018__46__1 [GLK98018.1] and G_GLK98017__46__1 [GLK98017.1] and G_GLK98016__46__1 [GLK98016.1]
   Rhea 30589, 30587; MetaNetX MNXR97531

28. Glycerol-3-phosphate dehydrogenase (demethylmenaquinone-8), EC 1.1.99.5
   Glycerol 3-phosphate + 2-Demethylmenaquinone 8 → Dihydroxyacetone phosphate + 2-Demethylmenaquinol 8  (cytoplasm)
   Genes: G_GLK94641__46__1 [GLK94641.1]
   MetaNetX MNXR99882

Genes: G_GLK93303__46__1, G_GLK96426__46__1, G_GLK95492__46__1, G_GLK96632__46__1, G_GLK93357__46__1, G_GLK96915__46__1, G_GLK97395__46__1, G_GLK97396__46__1, G_GLK97397__46__1, G_GLK97398__46__1, G_GLK97399__46__1, G_GLK97400__46__1, G_GLK97401__46__1, G_GLK97402__46__1, G_GLK97403__46__1, G_GLK97404__46__1, G_GLK97405__46__1, G_GLK97406__46__1, G_GLK97407__46__1, G_GLK97844__46__1, G_GLK97846__46__1, G_GLK95515__46__1, G_GLK95518__46__1, G_GLK95519__46__1, G_GLK95521__46__1, G_GLK95522__46__1, G_GLK96520__46__1, G_GLK96801__46__1, G_GLK94630__46__1, G_GLK96521__46__1, G_GLK96800__46__1, G_GLK94631__46__1, G_GLK94632__46__1, G_GLK95186__46__1, G_GLK93489__46__1, G_GLK93083__46__1, G_GLK94602__46__1, G_GLK93337__46__1, G_GLK96062__46__1, G_GLK98018__46__1, G_GLK97530__46__1, G_GLK97845__46__1, G_GLK94641__46__1, G_GLK96864__46__1, G_GLK96158__46__1, G_GLK97142__46__1, G_GLK96159__46__1, G_GLK97143__46__1, G_GLK96157__46__1, G_GLK97141__46__1, G_GLK97140__46__1, G_GLK96156__46__1, G_GLK98017__46__1, G_GLK98016__46__1, G_GLK97567__46__1, G_GLK97568__46__1, G_GLK97565__46__1, G_GLK97566__46__1, G_GLK97569__46__1, G_GLK95643__46__1, G_GLK93537__46__1, G_GLK95463__46__1, G_GLK95464__46__1, G_GLK95465__46__1, G_GLK93473__46__1, G_GLK93697__46__1